Glycolysis/Gluconeogenesis in an organism or community that the file does not name
Subsystem of target_model_temp_malcoa (kaist-sbml/gem), a genome-scale metabolic model of an organism or community that the file does not name. It holds 21 reactions and 40 genes.

1. enolase (ENO), EC 4.2.1.11
   D-Glycerate 2-phosphate <=> Phosphoenolpyruvate + H2O  (cytoplasm)
   Genes: SVEN_RS29970 or SVEN_RS14330

2. pyruvate kinase (PYK), EC 2.7.1.40
   H+ + ADP + Phosphoenolpyruvate => ATP + Pyruvate  (cytoplasm)
   Genes: SVEN_RS25180 or SVEN_RS08065

3. pyruvate dehydrogenase (PDH), EC 1.2.1, 1.2.1.51, 1.2.4.1
   Coenzyme A + Nicotinamide adenine dinucleotide + Pyruvate => Nicotinamide adenine dinucleotide - reduced + CO2 + Acetyl-CoA  (cytoplasm)
   Genes: SVEN_RS09070 or SVEN_RS10730 or SVEN_RS09070 or SVEN_RS10730 or (SVEN_RS34225 and SVEN_RS34090 and SVEN_RS18435 and SVEN_RS17720 and SVEN_RS17805) or SVEN_RS22785 or SVEN_RS00720 or SVEN_RS09055 or SVEN_RS18435

4. Pyruvate,phosphate dikinase (PPDK), EC 2.7.9.1
   Pyruvate + ATP + Phosphate => H+ + Phosphoenolpyruvate + AMP + Diphosphate  (cytoplasm)
   Genes: SVEN_RS11245

5. D-Fructose 1-phosphate D-glyceraldehyde-3-phosphate-lyase (FBA2), EC 4.1.2.13
   D-Fructose 1-phosphate <=> Dihydroxyacetone phosphate + D-Glyceraldehyde  (cytoplasm)
   Genes: SVEN_RS16880

6. fructose-bisphosphate aldolase (FBA), EC 4.1.2.13
   D-Fructose 1,6-bisphosphate <=> Glyceraldehyde 3-phosphate + Dihydroxyacetone phosphate  (cytoplasm)
   Genes: SVEN_RS16880

7. triose-phosphate isomerase (TPI), EC 5.3.1.1
   Dihydroxyacetone phosphate <=> Glyceraldehyde 3-phosphate  (cytoplasm)
   Genes: SCO0578 or SVEN_RS07730

8. glyceraldehyde-3-phosphate dehydrogenase (GAPD), EC 1.2.1.12, 1.2.1.59
   Glyceraldehyde 3-phosphate + Nicotinamide adenine dinucleotide + Phosphate <=> 3-Phospho-D-glyceroyl phosphate + Nicotinamide adenine dinucleotide - reduced + H+  (cytoplasm)
   Genes: SVEN_RS36365 or SVEN_RS07740 or SVEN_RS02190 or SVEN_RS36365 or SVEN_RS07740 or SVEN_RS02190

9. phosphoglycerate kinase (PGK), EC 2.7.2.3
   ATP + 3-Phospho-D-glycerate <=> 3-Phospho-D-glyceroyl phosphate + ADP  (cytoplasm)
   Genes: SVEN_RS07735

10. glucokinase (D-glucose:ATP) (HEX1), EC 2.7.1.1, 2.7.1.2
   ATP + D-Glucose => D-Glucose 6-phosphate + H+ + ADP  (cytoplasm)
   Genes: SVEN_RS08780 or SVEN_RS30385 or SVEN_RS20030 or SVEN_RS03465 or SVEN_RS34130

11. glucose-6-phosphate isomerase (PGI), EC 5.3.1.9
   D-Glucose 6-phosphate <=> D-Fructose 6-phosphate  (cytoplasm)
   Genes: SVEN_RS07710

12. phosphofructokinase (PFK), EC 2.7.1.11
   ATP + D-Fructose 6-phosphate => ADP + H+ + D-Fructose 1,6-bisphosphate  (cytoplasm)
   Genes: SVEN_RS25195 or SVEN_RS03980 or SVEN_RS25195 or SVEN_RS03980

13. fructose-bisphosphatase (FBP), EC 3.1.3.11
   D-Fructose 1,6-bisphosphate + H2O => D-Fructose 6-phosphate + Phosphate  (cytoplasm)
   Genes: SVEN_RS23415

14. phosphoglycerate mutase (PGM), EC 5.4.2.1, 5.4.2.11, 5.4.2.12
   D-Glycerate 2-phosphate <=> 3-Phospho-D-glycerate  (cytoplasm)
   Genes: SVEN_RS11605 or SCO6818

15. 1,4-alpha-glucan branching enzyme (glycogen -> bglycogen) (GLBRAN2), EC 2.4.1.18
   Glycogen => branching glycogen  (cytoplasm)
   Genes: SVEN_RS25275

16. glycogen phosphorylase (GLCP2), EC 2.4.1.1
   Phosphate + branching glycogen => D-Glucose 1-phosphate  (cytoplasm)
   Genes: SVEN_RS25325

17. glucose-1-phosphate adenylyltransferase (GLGC), EC 2.7.7.27
   D-Glucose 1-phosphate + H+ + ATP => Diphosphate + ADPglucose  (cytoplasm)
   Genes: SCO0961

18. glycogen synthase (ADPGlc) (GLCS1), EC 2.4.1.21
   ADPglucose => H+ + ADP + Glycogen  (cytoplasm)
   Genes: SCO0962

19. glycogen phosphorylase (GLCP)
   Phosphate + Glycogen => D-Glucose 1-phosphate  (cytoplasm)
   Genes: SVEN_RS25325

20. glucose-1-phosphate cytidylyltransferase (GLGCc)
   CTP + H+ + D-Glucose 1-phosphate => Diphosphate + CDP-glucose  (cytoplasm)
   Genes: SVEN_RS35590

21. glycogen debranching enzyme (bglycogen -> glycogen) (GLDBRAN2), EC 2.4.1.18
   branching glycogen => Glycogen  (cytoplasm)
   Genes: SVEN_RS25365 or SVEN_RS29270 or SVEN_RS25365 or SVEN_RS29270